Pathway: Microbial metabolism in diverse environments - Cyanobacterium endosymbiont of Rhopalodia gibberula
KEGG pathway cer01120
Organism: Cyanobacterium endosymbiont of Rhopalodia gibberula (Prokaryotes > Bacteria > Cyanobacteriota > unclassified Cyanobacteria)
Derived from the reference map by orthology, which does not show that the pathway is active here.
Class: Pathway map

Pentose phosphate pathway (Pentose phosphate cycle) (module M00004, complete in this genome):
(1) beta-D-Glucose 6-phosphate <=> D-Glucono-1,5-lactone 6-phosphate. beta-D-Glucose 6-phosphate + NADP+ <=> D-Glucono-1,5-lactone 6-phosphate + NADPH + H+ (R02736, EC 1.1.1.363, 1.1.1.49). Catalysed by glucose-6-phosphate 1-dehydrogenase: zwf (RGRSB_1227). Alternatively: beta-D-Glucose 6-phosphate + NAD+ <=> D-Glucono-1,5-lactone 6-phosphate + NADH + H+ (R10907, EC 1.1.1.363). Catalysed by glucose-6-phosphate 1-dehydrogenase: zwf.
(2) D-Glucono-1,5-lactone 6-phosphate <=> 6-Phospho-D-gluconate. D-Glucono-1,5-lactone 6-phosphate + H2O <=> 6-Phospho-D-gluconate (R02035, EC 3.1.1.31). Catalysed by 6-phosphogluconolactonase: pgl (RGRSB_1217).
(3) 6-Phospho-D-gluconate <=> D-Ribulose 5-phosphate. 6-Phospho-D-gluconate + NADP+ <=> D-Ribulose 5-phosphate + CO2 + NADPH + H+ (R01528, EC 1.1.1.44). Catalysed by 6-phosphogluconate dehydrogenase: gnd (RGRSB_1008). Alternatively: 6-Phospho-D-gluconate + NAD+ <=> D-Ribulose 5-phosphate + CO2 + NADH + H+ (R10221, EC 1.1.1.343). Catalysed by 6-phosphogluconate dehydrogenase: gnd.
(4) D-Ribulose 5-phosphate <=> D-Xylulose 5-phosphate (R01529, EC 5.1.3.1). Catalysed by ribulose-phosphate 3-epimerase: rpe (RGRSB_0962).
(5) From the product of step 3: D-Ribulose 5-phosphate <=> D-Ribose 5-phosphate. D-Ribose 5-phosphate <=> D-Ribulose 5-phosphate (R01056, EC 5.3.1.6). Catalysed by ribose 5-phosphate isomerase A: rpiA (RGRSB_0410).
(6) D-Ribose 5-phosphate + D-Xylulose 5-phosphate <=> Sedoheptulose 7-phosphate + D-Glyceraldehyde 3-phosphate. Sedoheptulose 7-phosphate + D-Glyceraldehyde 3-phosphate <=> D-Ribose 5-phosphate + D-Xylulose 5-phosphate (R01641, EC 2.2.1.1). Catalysed by transketolase: tktA (RGRSB_0128).
(7) Sedoheptulose 7-phosphate + D-Glyceraldehyde 3-phosphate <=> D-Erythrose 4-phosphate + D-Fructose 6-phosphate (R08575, EC 2.2.1.2). Catalysed by transaldolase: talA (RGRSB_1877).
(8) D-Erythrose 4-phosphate + D-Xylulose 5-phosphate <=> D-Fructose 6-phosphate + D-Glyceraldehyde 3-phosphate. D-Fructose 6-phosphate + D-Glyceraldehyde 3-phosphate <=> D-Erythrose 4-phosphate + D-Xylulose 5-phosphate (R01067, EC 2.2.1.1). Catalysed by transketolase: tktA.
(9) D-Fructose 6-phosphate <=> alpha-D-Glucose 6-phosphate. alpha-D-Glucose 6-phosphate <=> D-Fructose 6-phosphate (R13199, EC 5.3.1.9). Catalysed by glucose-6-phosphate isomerase: pgi (RGRSB_0941).
(10) alpha-D-Glucose 6-phosphate <=> beta-D-Glucose 6-phosphate (R02739, EC 5.3.1.9). Catalysed by glucose-6-phosphate isomerase: pgi.

Assimilatory sulfate reduction, sulfate => H2S (module M00176, complete in this genome):
(1) Sulfate <=> Adenylyl sulfate. ATP + Sulfate <=> Diphosphate + Adenylyl sulfate (R00529, EC 2.7.7.4). Catalysed by sulfate adenylyltransferase: sat (RGRSB_0339).
(2) Adenylyl sulfate <=> 3'-Phosphoadenylyl sulfate. ATP + Adenylyl sulfate <=> ADP + 3'-Phosphoadenylyl sulfate (R00509, EC 2.7.1.25). Catalysed by adenylylsulfate kinase: cysC (RGRSB_0127).
(3) 3'-Phosphoadenylyl sulfate <=> Sulfite. Thioredoxin + 3'-Phosphoadenylyl sulfate <=> Thioredoxin disulfide + Sulfite + Adenosine 3',5'-bisphosphate (R02021, EC 1.8.4.8). Catalysed by phosphoadenosine phosphosulfate reductase: cysH (RGRSB_0493).
(4) Sulfite <=> Hydrogen sulfide. Hydrogen sulfide + 6 Oxidized ferredoxin + 3 H2O <=> Sulfite + 6 Reduced ferredoxin + 6 H+ (R00859, EC 1.8.7.1). Catalysed by sulfite reductase (ferredoxin): sir (RGRSB_1049).

Reductive pentose phosphate cycle (Calvin cycle) (module M00165, partly present):
(1) CO2 + D-Ribulose 1,5-bisphosphate <=> 3-Phospho-D-glycerate. D-Ribulose 1,5-bisphosphate + CO2 + H2O <=> 2 3-Phospho-D-glycerate (R00024, EC 4.1.1.39). Catalysed by ribulose-bisphosphate carboxylase small chain: RGRSB_1389.
(2) 3-Phospho-D-glycerate <=> 3-Phospho-D-glyceroyl phosphate. ATP + 3-Phospho-D-glycerate <=> ADP + 3-Phospho-D-glyceroyl phosphate (R01512, EC 2.7.2.3). Catalysed by phosphoglycerate kinase: pgk (RGRSB_0564).
(3) 3-Phospho-D-glyceroyl phosphate <=> D-Glyceraldehyde 3-phosphate. D-Glyceraldehyde 3-phosphate + Orthophosphate + NAD+ <=> 3-Phospho-D-glyceroyl phosphate + NADH + H+ (R01061, EC 1.2.1.12, 1.2.1.59). Catalysed by glyceraldehyde 3-phosphate dehydrogenase (phosphorylating): gap (RGRSB_1020); glyceraldehyde-3-phosphate dehydrogenase (NAD(P)+) (phosphorylating): RGRSB_1341. Alternatively: D-Glyceraldehyde 3-phosphate + Orthophosphate + NADP+ <=> 3-Phospho-D-glyceroyl phosphate + NADPH + H+ (R01063, EC 1.2.1.59). Catalysed by glyceraldehyde-3-phosphate dehydrogenase (NAD(P)+) (phosphorylating): RGRSB_1341.
(4) D-Glyceraldehyde 3-phosphate <=> Glycerone phosphate (R01015, EC 5.3.1.1). Catalysed by triosephosphate isomerase (TIM): tpiA (RGRSB_1486).
(5) D-Glyceraldehyde 3-phosphate + Glycerone phosphate <=> D-Fructose 1,6-bisphosphate. D-Fructose 1,6-bisphosphate <=> Glycerone phosphate + D-Glyceraldehyde 3-phosphate (R01068, EC 4.1.2.13). Catalysed by fructose-bisphosphate aldolase, class II: RGRSB_1196.
(6) D-Fructose 1,6-bisphosphate <=> D-Fructose 6-phosphate. D-Fructose 1,6-bisphosphate + H2O <=> D-Fructose 6-phosphate + Orthophosphate (R00762, EC 3.1.3.11). Catalysed by fructose-1,6-bisphosphatase I: RGRSB_1228.
(7) D-Fructose 6-phosphate + D-Glyceraldehyde 3-phosphate <=> D-Erythrose 4-phosphate + D-Xylulose 5-phosphate. Reaction R01067 (tktA), as in step 8 of module M00004.
(8) D-Erythrose 4-phosphate + Glycerone phosphate <=> Sedoheptulose 1,7-bisphosphate. Sedoheptulose 1,7-bisphosphate <=> Glycerone phosphate + D-Erythrose 4-phosphate (R01829, EC 4.1.2.13). Catalysed by fructose-bisphosphate aldolase, class II: RGRSB_1196.
(9) From the product of step 7: D-Erythrose 4-phosphate + D-Fructose 6-phosphate <=> Sedoheptulose 7-phosphate + D-Glyceraldehyde 3-phosphate. Reaction R08575 (talA), as in step 7 of module M00004.
(10) From the product of step 8: Sedoheptulose 1,7-bisphosphate <=> Sedoheptulose 7-phosphate. Reaction R01845. No gene is listed for this step.
(11) Sedoheptulose 7-phosphate + D-Glyceraldehyde 3-phosphate <=> D-Ribose 5-phosphate + D-Xylulose 5-phosphate. Reaction R01641 (tktA), as in step 6 of module M00004.
(12) D-Ribose 5-phosphate <=> D-Ribulose 5-phosphate. Reaction R01056 (rpiA), as in step 5 of module M00004.
(13) From the product of step 11: D-Xylulose 5-phosphate <=> D-Ribulose 5-phosphate. Reaction R01529 (rpe), as in step 4 of module M00004.
(14) D-Ribulose 5-phosphate <=> D-Ribulose 1,5-bisphosphate. ATP + D-Ribulose 5-phosphate <=> ADP + D-Ribulose 1,5-bisphosphate (R01523, EC 2.7.1.19). Catalysed by phosphoribulokinase: prk (RGRSB_1461).

Further reactions:
- Acetyl-CoA <=> Malonyl-CoA. ATP + Acetyl-CoA + HCO3- <=> ADP + Orthophosphate + Malonyl-CoA (R00742, EC 6.4.1.2). Catalysed by acetyl-CoA carboxylase, biotin carboxylase subunit: accC (RGRSB_0940); acetyl-CoA carboxylase carboxyl transferase subunit alpha: accA (RGRSB_1294); acetyl-CoA carboxylase carboxyl transferase subunit beta: accD (RGRSB_1703); acetyl-CoA carboxylase biotin carboxyl carrier protein: accB (RGRSB_1184).
- Fumarate <=> (S)-Malate. (S)-Malate <=> Fumarate + H2O (R01082, EC 4.2.1.2). Catalysed by fumarate hydratase, class II: fumC (RGRSB_1801).
- Pyruvate <=> Phosphoenolpyruvate. ATP + Pyruvate + H2O <=> AMP + Phosphoenolpyruvate + Orthophosphate (R00199, EC 2.7.9.2). Catalysed by pyruvate, water dikinase: RGRSB_1019.
- Phosphoenolpyruvate <=> Oxaloacetate. Orthophosphate + Oxaloacetate <=> H2O + Phosphoenolpyruvate + CO2 (R00345, EC 4.1.1.31). Catalysed by phosphoenolpyruvate carboxylase: ppc (RGRSB_0745).
- Succinate <=> Succinyl-CoA. ATP + Succinate + CoA <=> ADP + Orthophosphate + Succinyl-CoA (R00405, EC 6.2.1.5). Catalysed by succinyl-CoA synthetase alpha subunit: sucD (RGRSB_0322); succinyl-CoA synthetase beta subunit: sucC (RGRSB_0323).
- 2-Oxoglutarate <=> Isocitrate. Isocitrate + NADP+ <=> 2-Oxoglutarate + CO2 + NADPH + H+ (R00267, EC 1.1.1.42). Catalysed by isocitrate dehydrogenase: icd (RGRSB_1273).
- Isocitrate <=> cis-Aconitate. Isocitrate <=> cis-Aconitate + H2O (R01900, EC 4.2.1.3). Catalysed by aconitate hydratase 2 / 2-methylisocitrate dehydratase: acnB (RGRSB_1058).
- cis-Aconitate <=> Citrate. Citrate <=> cis-Aconitate + H2O (R01325, EC 4.2.1.3). Catalysed by aconitate hydratase 2 / 2-methylisocitrate dehydratase: acnB.
- Oxaloacetate + Acetyl-CoA <=> Citrate. Citrate + CoA <=> Acetyl-CoA + H2O + Oxaloacetate (R00351, EC 2.3.3.1). Catalysed by citrate synthase: gltA (RGRSB_0371).
- Isocitrate <=> Oxalosuccinate. Isocitrate + NADP+ <=> Oxalosuccinate + NADPH + H+ (R01899, EC 1.1.1.42). Catalysed by isocitrate dehydrogenase: icd.
- Oxalosuccinate <=> 2-Oxoglutarate. Oxalosuccinate <=> 2-Oxoglutarate + CO2 (R00268, EC 1.1.1.42). Catalysed by isocitrate dehydrogenase: icd.
- 5-Oxopentanoate <=> Glutarate. 5-Oxopentanoate + NAD+ + H2O <=> Glutarate + NADH + H+ (R02401, EC 1.2.1.20). Catalysed by succinate-semialdehyde dehydrogenase / glutarate-semialdehyde dehydrogenase: RGRSB_0212.
- (S)-2-Hydroxyglutarate <=> 2-Oxoglutarate. (S)-2-Hydroxyglutarate + Quinone <=> 2-Oxoglutarate + Hydroquinone (R12217, EC 1.1.5.13). Catalysed by (S)-2-hydroxyglutarate dehydrogenase: RGRSB_0998.
- Glycine <=> L-Serine. 5,10-Methylenetetrahydrofolate + Glycine + H2O <=> Tetrahydrofolate + L-Serine (R00945, EC 2.1.2.1). Catalysed by glycine hydroxymethyltransferase: glyA (RGRSB_1129).
- 2-Phospho-D-glycerate <=> Phosphoenolpyruvate. 2-Phospho-D-glycerate <=> Phosphoenolpyruvate + H2O (R00658, EC 4.2.1.11). Catalysed by enolase 1/2/3: eno (RGRSB_1797).
- Acetate <=> Acetyl phosphate. ATP + Acetate <=> ADP + Acetyl phosphate (R00315, EC 2.7.2.1). Catalysed by acetate kinase: ackA (RGRSB_0882).
- 10-Formyltetrahydrofolate <=> 5,10-Methenyltetrahydrofolate. 5,10-Methenyltetrahydrofolate + H2O <=> 10-Formyltetrahydrofolate + H+ (R01655, EC 3.5.4.9). Catalysed by methylenetetrahydrofolate dehydrogenase (NADP+) / methenyltetrahydrofolate cyclohydrolase: folD (RGRSB_0910).
- 5,10-Methenyltetrahydrofolate <=> 5,10-Methylenetetrahydrofolate. 5,10-Methylenetetrahydrofolate + NADP+ <=> 5,10-Methenyltetrahydrofolate + NADPH (R01220, EC 1.5.1.5). Catalysed by methylenetetrahydrofolate dehydrogenase (NADP+) / methenyltetrahydrofolate cyclohydrolase: folD.
- 5,10-Methylenetetrahydrofolate <=> 5-Methyltetrahydrofolate. 5-Methyltetrahydrofolate + NAD+ <=> 5,10-Methylenetetrahydrofolate + NADH + H+ (R07168, EC 1.5.1.54). Catalysed by methylenetetrahydrofolate reductase (NADH): RGRSB_0158.
- 5-Amino-6-(1-D-ribitylamino)uracil <=> 5-Amino-5-(4-hydroxybenzyl)-6-(D-ribitylimino)-5,6-dihydrouracil. 5-Amino-6-(1-D-ribitylamino)uracil + L-Tyrosine + S-Adenosyl-L-methionine <=> 5-Amino-5-(4-hydroxybenzyl)-6-(D-ribitylimino)-5,6-dihydrouracil + Iminoglycine + L-Methionine + 5'-Deoxyadenosine (R12161, EC 2.5.1.147). Catalysed by 5-amino-6-(D-ribitylamino)uracil---L-tyrosine 4-hydroxyphenyl transferase: RGRSB_1810.
- 5-Amino-5-(4-hydroxybenzyl)-6-(D-ribitylimino)-5,6-dihydrouracil <=> 7,8-Didemethyl-8-hydroxy-5-deazariboflavin. 5-Amino-5-(4-hydroxybenzyl)-6-(D-ribitylimino)-5,6-dihydrouracil + S-Adenosyl-L-methionine <=> 7,8-Didemethyl-8-hydroxy-5-deazariboflavin + Ammonia + L-Methionine + 5'-Deoxyadenosine (R12162, EC 4.3.1.32). Catalysed by 7,8-didemethyl-8-hydroxy-5-deazariboflavin synthase: RGRSB_1957.
- (2R)-O-Phospho-3-sulfolactate <=> (2R)-3-Sulfolactate. (2R)-O-Phospho-3-sulfolactate + H2O <=> (2R)-3-Sulfolactate + Orthophosphate (R05789, EC 3.1.3.71). Catalysed by 2-phosphosulfolactate phosphatase: RGRSB_0880.
- L-Aspartate <=> 4-Phospho-L-aspartate. ATP + L-Aspartate <=> ADP + 4-Phospho-L-aspartate (R00480, EC 2.7.2.4). Catalysed by aspartate kinase: lysC (RGRSB_1421).
- 4-Phospho-L-aspartate <=> L-Aspartate 4-semialdehyde. L-Aspartate 4-semialdehyde + Orthophosphate + NADP+ <=> 4-Phospho-L-aspartate + NADPH + H+ (R02291, EC 1.2.1.11). Catalysed by aspartate-semialdehyde dehydrogenase: asd (RGRSB_0661).
- 2-Dehydro-3-deoxy-6-phospho-D-gluconate <=> Pyruvate + D-Glyceraldehyde 3-phosphate. 2-Dehydro-3-deoxy-6-phospho-D-gluconate <=> D-Glyceraldehyde 3-phosphate + Pyruvate (R05605, EC 4.1.2.14). Catalysed by 2-dehydro-3-deoxyphosphogluconate aldolase / (4S)-4-hydroxy-2-oxoglutarate aldolase: RGRSB_1728.
- (Z)-But-2-ene-1,2,3-tricarboxylate <=> (2S,3R)-3-Hydroxybutane-1,2,3-tricarboxylate. (2S,3R)-3-Hydroxybutane-1,2,3-tricarboxylate <=> (Z)-But-2-ene-1,2,3-tricarboxylate + H2O (R04425, EC 4.2.1.99). Catalysed by aconitate hydratase 2 / 2-methylisocitrate dehydratase: acnB.
- Acetylene <=> Ethylene. Acetylene + Reduced ferredoxin + 2 H+ + ATP + H2O <=> Ethylene + Oxidized ferredoxin + ADP + Orthophosphate (R05496, EC 1.18.6.1). Catalysed by nitrogenase molybdenum-iron protein alpha chain: nifD (RGRSB_1544); nitrogenase iron protein NifH: nifH (RGRSB_1543); nitrogenase molybdenum-iron protein beta chain: nifK (RGRSB_1545).
- Pyruvate <=> Phosphoenolpyruvate. ATP + Pyruvate <=> ADP + Phosphoenolpyruvate (R00200, EC 2.7.1.40). Catalysed by pyruvate kinase: pykF (RGRSB_1238).
- Pyruvate <=> Acetyl-CoA. Pyruvate + CoA + NAD+ <=> Acetyl-CoA + CO2 + NADH + H+ (R00209, EC 1.2.1.104). Catalysed by pyruvate dehydrogenase E1 component subunit alpha: pdhA (RGRSB_0448); pyruvate dehydrogenase E1 component subunit beta: pdhB (RGRSB_1256); dihydrolipoyl dehydrogenase: lpdA (RGRSB_0376); pyruvate dehydrogenase E2 component (dihydrolipoyllysine-residue acetyltransferase): pdhC (RGRSB_0429).
- Succinate semialdehyde <=> Succinate. Succinate semialdehyde + NAD+ + H2O <=> Succinate + NADH + H+ (R00713, EC 1.2.1.16). Catalysed by succinate-semialdehyde dehydrogenase / glutarate-semialdehyde dehydrogenase: RGRSB_0212.
- Succinate semialdehyde <=> Succinate. Succinate semialdehyde + NADP+ + H2O <=> Succinate + NADPH + H+ (R00714, EC 1.2.1.16, 1.2.1.79). Catalysed by succinate-semialdehyde dehydrogenase / glutarate-semialdehyde dehydrogenase: RGRSB_0212.
- L-Glutamate <=> L-Glutamine. 2 L-Glutamate + 2 Oxidized ferredoxin <=> L-Glutamine + 2-Oxoglutarate + 2 Reduced ferredoxin + 2 H+ (R00021, EC 1.4.7.1). Catalysed by glutamate synthase (ferredoxin): glsF (RGRSB_0946).
- 2-Oxoglutarate <=> Succinyl-CoA. 2-Oxoglutarate + CoA + NAD+ <=> Succinyl-CoA + CO2 + NADH + H+ (R08549, EC 1.2.1.105). Catalysed by dihydrolipoyl dehydrogenase: lpdA.
- L-Glutamate <=> L-Glutamyl-tRNA(Glu). tRNA(Glu) + L-Glutamate + ATP <=> L-Glutamyl-tRNA(Glu) + Diphosphate + AMP (R05578, EC 6.1.1.17). Catalysed by glutamyl-tRNA synthetase: gltX (RGRSB_0773).
- L-Glutamyl-tRNA(Glu) <=> (S)-4-Amino-5-oxopentanoate. L-Glutamyl-tRNA(Glu) + NADPH + H+ <=> (S)-4-Amino-5-oxopentanoate + tRNA(Glu) + NADP+ (R04109, EC 1.2.1.70). Catalysed by glutamyl-tRNA reductase: hemA (RGRSB_1955).
- (S)-4-Amino-5-oxopentanoate <=> 5-Aminolevulinate. 5-Aminolevulinate <=> (S)-4-Amino-5-oxopentanoate (R02272, EC 5.4.3.8). Catalysed by glutamate-1-semialdehyde 2,1-aminomutase: hemL (RGRSB_0692).
- 5-Aminolevulinate <=> Porphobilinogen. 2 5-Aminolevulinate <=> Porphobilinogen + 2 H2O (R00036, EC 4.2.1.24). Catalysed by porphobilinogen synthase: hemB (RGRSB_0993).
- Porphobilinogen <=> Hydroxymethylbilane. 4 Porphobilinogen + H2O <=> Hydroxymethylbilane + 4 Ammonia (R00084, EC 2.5.1.61). Catalysed by hydroxymethylbilane synthase: hemC (RGRSB_0716).
- Hydroxymethylbilane <=> Uroporphyrinogen III. Hydroxymethylbilane <=> Uroporphyrinogen III + H2O (R03165, EC 4.2.1.75). Catalysed by uroporphyrinogen III methyltransferase / synthase: hemD (RGRSB_0619).
- Uroporphyrinogen III <=> Precorrin 2. 2 S-Adenosyl-L-methionine + Uroporphyrinogen III <=> 2 S-Adenosyl-L-homocysteine + Precorrin 2 (R03194, EC 2.1.1.107). Catalysed by uroporphyrin-III C-methyltransferase: cobA (RGRSB_1663); uroporphyrinogen III methyltransferase / synthase: hemD.
- 3-Phospho-D-glycerate <=> 3-Phosphonooxypyruvate. 3-Phospho-D-glycerate + NAD+ <=> 3-Phosphonooxypyruvate + NADH + H+ (R01513, EC 1.1.1.95). Catalysed by D-3-phosphoglycerate dehydrogenase / 2-oxoglutarate reductase: serA (RGRSB_1721).
- D-Glyceraldehyde 3-phosphate <=> 3-Phospho-D-glycerate. D-Glyceraldehyde 3-phosphate + NADP+ + H2O <=> 3-Phospho-D-glycerate + NADPH + H+ (R01058, EC 1.2.1.9). Catalysed by glyceraldehyde-3-phosphate dehydrogenase (NADP+): RGRSB_0112.
- D-Fructose 6-phosphate <=> D-Erythrose 4-phosphate. D-Fructose 6-phosphate + Orthophosphate <=> Acetyl phosphate + D-Erythrose 4-phosphate + H2O (R00761, EC 4.1.2.22). Catalysed by xylulose-5-phosphate/fructose-6-phosphate phosphoketolase: RGRSB_1021.
- D-Ribose 5-phosphate <=> 5-Phospho-alpha-D-ribose 1-diphosphate. ATP + D-Ribose 5-phosphate <=> AMP + 5-Phospho-alpha-D-ribose 1-diphosphate (R01049, EC 2.7.6.1). Catalysed by ribose-phosphate pyrophosphokinase: prsA (RGRSB_1230).
- L-Serine <=> O-Acetyl-L-serine. L-Serine + Acetyl-CoA <=> O-Acetyl-L-serine + CoA (R00586, EC 2.3.1.30). Catalysed by serine O-acetyltransferase: cysE1 (RGRSB_1124), cysE2 (RGRSB_1538).
- Hydrogen sulfide + O-Acetyl-L-serine <=> Acetate + L-Cysteine. O-Acetyl-L-serine + Hydrogen sulfide <=> L-Cysteine + Acetate (R00897, EC 2.5.1.47). Catalysed by cysteine synthase: cysK (RGRSB_0435), RGRSB_1628.
- L-Serine <=> 5,10-Methylenetetrahydromethanopterin. L-Serine + 5,6,7,8-Tetrahydromethanopterin <=> 5,10-Methylenetetrahydromethanopterin + Glycine + H2O (R09099, EC 2.1.2.1). Catalysed by glycine hydroxymethyltransferase: glyA.
- 2-Phospho-D-glycerate <=> 3-Phospho-D-glycerate (R01518, EC 5.4.2.12). Catalysed by 2,3-bisphosphoglycerate-independent phosphoglycerate mutase: gpmI (RGRSB_1422).
- alpha-D-Glucose 6-phosphate <=> beta-D-Fructose 6-phosphate (R02740, EC 5.3.1.9). Catalysed by glucose-6-phosphate isomerase: pgi.
- 4-Hydroxybenzoate <=> Phenol. 4-Hydroxybenzoate <=> Phenol + CO2 (R01238, EC 4.1.1.61). Catalysed by flavin prenyltransferase: RGRSB_0343.
- S-(Hydroxymethyl)glutathione <=> S-Formylglutathione. S-(Hydroxymethyl)glutathione + NAD+ <=> S-Formylglutathione + NADH + H+ (R06983, EC 1.1.1.284). Catalysed by S-(hydroxymethyl)glutathione dehydrogenase / alcohol dehydrogenase: RGRSB_0185.
- S-Formylglutathione <=> Formate. S-Formylglutathione + H2O <=> Formate + Glutathione (R00527, EC 3.1.2.12). Catalysed by S-formylglutathione hydrolase: RGRSB_0034.
- D-Gluconic acid <=> 6-Phospho-D-gluconate. ATP + D-Gluconic acid <=> ADP + 6-Phospho-D-gluconate (R01737, EC 2.7.1.12). Catalysed by gluconokinase: RGRSB_1223.
- L-Aspartate 4-semialdehyde <=> (2S,4S)-4-Hydroxy-2,3,4,5-tetrahydrodipicolinate. L-Aspartate 4-semialdehyde + Pyruvate <=> (2S,4S)-4-Hydroxy-2,3,4,5-tetrahydrodipicolinate + H2O (R10147, EC 4.3.3.7). Catalysed by 4-hydroxy-tetrahydrodipicolinate synthase: dapA (RGRSB_0660).
- Ammonia <=> L-Glutamine. ATP + L-Glutamate + Ammonia <=> ADP + Orthophosphate + L-Glutamine (R00253, EC 6.3.1.2). Catalysed by glutamine synthetase: glnA (RGRSB_1350).
- Acrylic acid <=> Acrylamide. Acrylic acid + Ammonia <=> Acrylamide + H2O (R05551, EC 3.5.1.4). Catalysed by amidase: RGRSB_0151.
- Sulfate <=> Adenylyl sulfate. ADP + Sulfate <=> Orthophosphate + Adenylyl sulfate (R00530, EC 2.7.7.5). Catalysed by sulfate adenylyltransferase (ADP) / ATP adenylyltransferase: RGRSB_1866.
- 3'-Phosphoadenylyl sulfate <=> Adenylyl sulfate. 3'-Phosphoadenylyl sulfate + H2O <=> Adenylyl sulfate + Orthophosphate (R00508, EC 3.1.3.7). Catalysed by 3'(2'), 5'-bisphosphate nucleotidase: cysQ (RGRSB_0404).
- S-Sulfanylglutathione <=> Sulfite. S-Sulfanylglutathione + Oxygen + H2O <=> Glutathione + Sulfite (R08678, EC 1.13.11.18). Catalysed by sulfur dioxygenase: RGRSB_1914.
- Nitrogen <=> Ammonia. 16 ATP + Nitrogen + 8 Reduced ferredoxin + 8 H+ + 16 H2O <=> 16 Orthophosphate + 16 ADP + 8 Oxidized ferredoxin + 2 Ammonia + Hydrogen (R05185, EC 1.18.6.1). Catalysed by nitrogenase molybdenum-iron protein alpha chain: nifD; nitrogenase iron protein NifH: nifH; nitrogenase molybdenum-iron protein beta chain: nifK.
- UDP-glucose <=> UDP-glucuronate. UDP-glucose + H2O + 2 NAD+ <=> UDP-glucuronate + 2 NADH + 2 H+ (R00286, EC 1.1.1.22). Catalysed by UDPglucose 6-dehydrogenase: ugd (RGRSB_0655).
- Ethanol <=> Acetaldehyde. Ethanol + NAD+ <=> Acetaldehyde + NADH + H+ (R00754, EC 1.1.1.1). Catalysed by S-(hydroxymethyl)glutathione dehydrogenase / alcohol dehydrogenase: RGRSB_0185.
- D-Fructose 1-phosphate <=> Glycerone phosphate. D-Fructose 1-phosphate <=> Glycerone phosphate + D-Glyceraldehyde (R02568, EC 4.1.2.13). Catalysed by fructose-bisphosphate aldolase, class II: RGRSB_1196.
- beta-D-Glucose <=> beta-D-Glucose 6-phosphate. ATP + beta-D-Glucose <=> ADP + beta-D-Glucose 6-phosphate (R01600, EC 2.7.1.2). Catalysed by glucokinase: glk (RGRSB_1096); glucokinase: RGRSB_1355.
- alpha-D-Glucose <=> alpha-D-Glucose 6-phosphate. ATP + alpha-D-Glucose <=> ADP + alpha-D-Glucose 6-phosphate (R01786, EC 2.7.1.2). Catalysed by glucokinase: glk; glucokinase: RGRSB_1355.
- D-Glucose 1-phosphate <=> alpha-D-Glucose 6-phosphate (R00959, EC 5.4.2.2). Catalysed by phosphoglucomutase: pgm (RGRSB_0002).
- Pyridoxamine <=> Pyridoxal. Pyridoxamine + H2O + Oxygen <=> Pyridoxal + Ammonia + Hydrogen peroxide (R01710, EC 1.4.3.5). Catalysed by pyridoxamine 5'-phosphate oxidase: pdxH (RGRSB_1081).
- Pyridoxine <=> Pyridoxal. Pyridoxine + Oxygen <=> Pyridoxal + Hydrogen peroxide (R01711, EC 1.4.3.5). Catalysed by pyridoxamine 5'-phosphate oxidase: pdxH.
- L-Homoserine <=> O-Phospho-L-homoserine. ATP + L-Homoserine <=> ADP + O-Phospho-L-homoserine (R01771, EC 2.7.1.39). Catalysed by homoserine kinase: thrB (RGRSB_0390).
- O-Phospho-L-homoserine <=> L-Threonine. O-Phospho-L-homoserine + H2O <=> L-Threonine + Orthophosphate (R01466, EC 4.2.3.1). Catalysed by threonine synthase: thrC (RGRSB_0125), thrC1 (RGRSB_0241).
- L-Homoserine <=> L-Aspartate 4-semialdehyde. L-Homoserine + NAD+ <=> L-Aspartate 4-semialdehyde + NADH + H+ (R01773, EC 1.1.1.3). Catalysed by homoserine dehydrogenase: thrA (RGRSB_0949).
- L-Homoserine <=> L-Aspartate 4-semialdehyde. L-Homoserine + NADP+ <=> L-Aspartate 4-semialdehyde + NADPH + H+ (R01775, EC 1.1.1.3). Catalysed by homoserine dehydrogenase: thrA.
- LL-2,6-Diaminoheptanedioate <=> meso-2,6-Diaminoheptanedioate (R02735, EC 5.1.1.7). Catalysed by diaminopimelate epimerase: dapF (RGRSB_1574).
- meso-2,6-Diaminoheptanedioate <=> L-Lysine. meso-2,6-Diaminoheptanedioate <=> L-Lysine + CO2 (R00451, EC 4.1.1.20). Catalysed by diaminopimelate decarboxylase: lysA (RGRSB_1518).
- 2,3,4,5-Tetrahydrodipicolinate <=> (2S,4S)-4-Hydroxy-2,3,4,5-tetrahydrodipicolinate. 2,3,4,5-Tetrahydrodipicolinate + NAD+ + H2O <=> (2S,4S)-4-Hydroxy-2,3,4,5-tetrahydrodipicolinate + NADH + H+ (R04198, EC 1.17.1.8). Catalysed by 4-hydroxy-tetrahydrodipicolinate reductase: dapB (RGRSB_0811).
- 2,3,4,5-Tetrahydrodipicolinate <=> (2S,4S)-4-Hydroxy-2,3,4,5-tetrahydrodipicolinate. 2,3,4,5-Tetrahydrodipicolinate + NADP+ + H2O <=> (2S,4S)-4-Hydroxy-2,3,4,5-tetrahydrodipicolinate + NADPH + H+ (R04199, EC 1.17.1.8). Catalysed by 4-hydroxy-tetrahydrodipicolinate reductase: dapB.
- Protoanemonin <=> cis-Acetylacrylate. Protoanemonin + H2O <=> cis-Acetylacrylate (R05510, EC 3.1.1.45). Catalysed by carboxymethylenebutenolidase: RGRSB_1637.
- N-Succinyl-LL-2,6-diaminoheptanedioate <=> N-Succinyl-2-L-amino-6-oxoheptanedioate. N-Succinyl-LL-2,6-diaminoheptanedioate + 2-Oxoglutarate <=> N-Succinyl-2-L-amino-6-oxoheptanedioate + L-Glutamate (R04475, EC 2.6.1.17). Catalysed by acetylornithine/N-succinyldiaminopimelate aminotransferase: argD (RGRSB_1154).
- cis-4-Carboxymethylenebut-2-en-4-olide <=> 2-Maleylacetate. cis-4-Carboxymethylenebut-2-en-4-olide + H2O <=> 2-Maleylacetate (R03893, EC 3.1.1.45). Catalysed by carboxymethylenebutenolidase: RGRSB_1637.
- trans-3-Chloro-2-propene-1-ol <=> trans-3-Chloroallyl aldehyde. trans-3-Chloro-2-propene-1-ol + NAD+ <=> trans-3-Chloroallyl aldehyde + NADH + H+ (R05233, EC 1.1.1.1). Catalysed by S-(hydroxymethyl)glutathione dehydrogenase / alcohol dehydrogenase: RGRSB_0185.
- cis-3-Chloro-2-propene-1-ol <=> cis-3-Chloroallyl aldehyde. cis-3-Chloro-2-propene-1-ol + NAD+ <=> cis-3-Chloroallyl aldehyde + NADH + H+ (R05234, EC 1.1.1.1). Catalysed by S-(hydroxymethyl)glutathione dehydrogenase / alcohol dehydrogenase: RGRSB_0185.
- cis-2-Chloro-4-carboxymethylenebut-2-en-1,4-olide <=> 2-Chloromaleylacetate. cis-2-Chloro-4-carboxymethylenebut-2-en-1,4-olide + H2O <=> 2-Chloromaleylacetate (R05511, EC 3.1.1.45). Catalysed by carboxymethylenebutenolidase: RGRSB_1637.
- trans-4-Carboxymethylenebut-2-en-4-olide <=> 2-Maleylacetate. trans-4-Carboxymethylenebut-2-en-4-olide + H2O <=> 2-Maleylacetate (R06838, EC 3.1.1.45). Catalysed by carboxymethylenebutenolidase: RGRSB_1637.
- 2,5-Dichloro-carboxymethylenebut-2-en-4-olide <=> 2,5-Dichloro-4-oxohex-2-enedioate. 2,5-Dichloro-carboxymethylenebut-2-en-4-olide + H2O <=> 2,5-Dichloro-4-oxohex-2-enedioate (R06835, EC 3.1.1.45). Catalysed by carboxymethylenebutenolidase: RGRSB_1637.
- 1-Hydroxymethylnaphthalene <=> 1-Naphthaldehyde. 1-Hydroxymethylnaphthalene + NAD+ <=> 1-Naphthaldehyde + NADH + H+ (R06917, EC 1.1.1.1). Catalysed by S-(hydroxymethyl)glutathione dehydrogenase / alcohol dehydrogenase: RGRSB_0185.
- (2-Naphthyl)methanol <=> 2-Naphthaldehyde. (2-Naphthyl)methanol + NAD+ <=> 2-Naphthaldehyde + NADH + H+ (R06927, EC 1.1.1.1). Catalysed by S-(hydroxymethyl)glutathione dehydrogenase / alcohol dehydrogenase: RGRSB_0185.
- 2-Phenylacetamide <=> Phenylacetic acid. 2-Phenylacetamide + H2O <=> Phenylacetic acid + Ammonia (R02540, EC 3.5.1.4). Catalysed by amidase: RGRSB_0151.
- Benzamide <=> Benzoate. Benzamide + H2O <=> Benzoate + Ammonia (R05590, EC 3.5.1.4). Catalysed by amidase: RGRSB_0151.
- 2,4-Diamino-6-nitrotoluene <=> 2,4-Diamino-6-hydroxylaminotoluene (R08034, EC 1.12.99.6). Catalysed by uptake hydrogenase small subunit: hupS (RGRSB_1872); uptake hydrogenase large subunit: hupL (RGRSB_1873).
- 5-Fluoromuconolactone <=> 2-Maleylacetate. 5-Fluoromuconolactone + H2O <=> 2-Maleylacetate + Hydrofluoric acid (R08120, EC 3.1.1.45). Catalysed by carboxymethylenebutenolidase: RGRSB_1637.
- 4-Fluoromuconolactone <=> 2-Maleylacetate. 4-Fluoromuconolactone + H2O <=> 2-Maleylacetate + Hydrofluoric acid (R08121, EC 3.1.1.45). Catalysed by carboxymethylenebutenolidase: RGRSB_1637.
- 2,3,5-Trichlorodienelactone <=> 2,3,5-Trichloromaleylacetate. 2,3,5-Trichlorodienelactone + H2O <=> 2,3,5-Trichloromaleylacetate (R09136, EC 3.1.1.45). Catalysed by carboxymethylenebutenolidase: RGRSB_1637.
- 3-Chloro-2-methyldienelactone <=> 3-Chloro-2-methylmaleylacetate. 3-Chloro-2-methyldienelactone + H2O <=> 3-Chloro-2-methylmaleylacetate (R09220, EC 3.1.1.45). Catalysed by carboxymethylenebutenolidase: RGRSB_1637.
- 2-Chloro-5-methyl-cis-dienelactone <=> 2-Chloro-5-methylmaleylacetate. 2-Chloro-5-methyl-cis-dienelactone + H2O <=> 2-Chloro-5-methylmaleylacetate (R09222, EC 3.1.1.45). Catalysed by carboxymethylenebutenolidase: RGRSB_1637.

Modules complete in this genome:
- Pentose phosphate pathway (Pentose phosphate cycle) (M00004)
- Pentose phosphate pathway, oxidative phase, glucose-6P => ribulose-5P (M00006)
- Pentose phosphate pathway, non-oxidative phase, fructose-6P => ribose-5P (M00007)
- Assimilatory sulfate reduction, sulfate => H2S (M00176)
- Nitrogen fixation, nitrogen => ammonia (M00175)

Related pathways:
- Glycolysis / Gluconeogenesis; Citrate cycle (TCA cycle); Pentose phosphate pathway; Fructose and mannose metabolism; Ascorbate and aldarate metabolism; Purine metabolism; Glycine, serine and threonine metabolism; Lysine biosynthesis; Lysine degradation; Tyrosine metabolism; Phenylalanine metabolism; Chlorocyclohexane and chlorobenzene degradation; Fluorobenzoate degradation; Inositol phosphate metabolism; Pyruvate metabolism; Toluene degradation; Chloroalkane and chloroalkene degradation; Naphthalene degradation; Aminobenzoate degradation; Glyoxylate and dicarboxylate metabolism; Styrene degradation; Methane metabolism; Carbon fixation by Calvin cycle; Other carbon fixation pathways; Vitamin B6 metabolism; Nicotinate and nicotinamide metabolism; Nitrogen metabolism; Sulfur metabolism
